Starch and sucrose metabolism in Vibrio parahaemolyticus BB22OP
Subsystem of AGORA2 Vibrio parahaemolyticus BB22OP, a genome-scale metabolic model of Vibrio parahaemolyticus BB22OP, version 2.01. It holds 18 reactions and 21 genes.

reaction | equation | compartment | EC | gene rule | PMID
Amylomaltase (maltotriose) | Maltose + maltotriose => D-glucose + Maltotetraose | cytosol | 2.4.1.25 | VPBB_RS22675 | -
Sucrose:sucrose 1F-beta-D-fructosyltransferase | 2 Sucrose <=> 1F-beta-D-Fructosylsucrose + D-glucose | cytosol | - | VPBB_RS16720 or WP_005479835.1 | -
Amylomaltase (maltotetraose) | Maltose + Maltotetraose => D-glucose + maltopentaose | cytosol | 2.4.1.25 | VPBB_RS22675 | -
Amylomaltase (maltopentaose) | Maltose + maltopentaose => D-glucose + Maltohexaose | cytosol | 2.4.1.25 | VPBB_RS22675 | -
Amylomaltase (maltohexaose) | Maltose + Maltohexaose => D-glucose + maltoheptaose | cytosol | 2.4.1.25 | VPBB_RS22675 | -
1,4-beta-D-Glucan glucohydrolase | cellobiose + Water => 2 D-glucose | cytosol | 3.2.1.21 | VPBB_RS16905 or WP_015312922.1 | -
beta-glucoside kinase, cellobiose kinase | ATP + cellobiose => 6-Phospho-beta-D-glucosyl-(1,4)-D-glucose + ADP + proton | cytosol | - | VPBB_RS04745 or WP_015296456.1 | -
glycogen synthase (ADPGlc) | ADP alpha-D-glucoside(2-) => ADP + Glycogen + proton | cytosol | 2.4.1.21 | VPBB_RS05005 | -
glycogen phosphorylase | Glycogen + hydrogenphosphate => D-Glucose 1-phosphate | cytosol | - | WP_005458319.1 or VPBB_RS22680 | -
3 phospho D glyceroyl phosphate alpha D glucose 1 phosphate 6 phosphotransferase | 3-Phospho-D-glyceroyl phosphate + D-Glucose 1-phosphate => 3-Phospho-D-glycerate + Alpha-D-Glucose 1,6-bisphosphate | cytosol | - | VPBB_RS13945 | -
D Glucose 1 phosphate D glucose 1 phosphate 6 phosphotransferase irreversible | 2 D-Glucose 1-phosphate + proton => Alpha-D-Glucose 1,6-bisphosphate + D-glucose | cytosol | - | WP_005482884.1 | -
Alpha-Glucosidase | Water + Maltose => 2 D-glucose | cytosol | 3.2.1.20 | WP_015312774.1 or VPBB_RS09720 | -
maltose-6-phosphate hydrolase | Water + Maltose 6-phosphate => D-Glucose 6-phosphate + D-glucose | cytosol | 3.2.1.122 | - | -
maltose O-acetyltransferase | Acetyl-CoA + Maltose <=> Acetyl-maltose + Coenzyme A | cytosol | 2.3.1.79 | VPBB_RS20440 or WP_015313381.1 | -
trehalose-6-phosphate hydrolase | Water + alpha,alpha-Trehalose 6-phosphate => D-Glucose 6-phosphate + D-glucose | cytosol | 3.2.1.93 | VPBB_RS03420 | -
trehalose-phosphatase | Water + alpha,alpha-Trehalose 6-phosphate => hydrogenphosphate + Trehalose | cytosol | 3.1.3.12 | WP_015313309.1 | -
Alpha, Alpha-Trehalase | Water + Trehalose => 2 D-glucose | cytosol | 3.2.1.28 | - | -
UDPglucose Pyrophosphohydrolase | Water + UDPglucose => D-Glucose 1-phosphate + 2 proton + UMP | cytosol | 3.6.1.45, 3.6.1.8, 3.6.1.9 | VPBB_RS16650 or VPBB_RS03695 or VPBB_RS05775 | -